One subsystem of Path2Models BMID000000142701, a genome-scale metabolic model of Listeria monocytogenes SLCC2376: 3 reactions and 2 genes.
The model assigns no subsystems; reactions are grouped by the KEGG pathway of their KEGG reaction, so a group may be only a fragment of its pathway. Arrows are two-way because the pipeline did not curate directions.

reaction | equation | compartment | EC | gene rule | PMID
butanoyl-CoA:acetyl-CoA C-butanoyltransferase | CoA + 3-oxohexanoyl-CoA <=> acetyl-CoA(4-) + butanoyl-CoA | intracellular | 2.3.1.155, 2.3.1.16, 2.3.1.9 | LMOSLCC2376_1370 | -
Acetyl-CoA:acetyl-CoA C-acetyltransferase | CoA + acetoacetyl-CoA(4-) <=> 2 acetyl-CoA(4-) | intracellular | 2.3.1.16, 2.3.1.9 | LMOSLCC2376_1370 | -
primary_alcohol:NAD+ oxidoreductase | H(+) + NADH(2-) + aldehyde <=> NAD(+) + a primary alcohol | intracellular | 1.1.1.1, 1.1.1.71 | LMOSLCC2376_1592 | -

Subsystem: Fatty acid degradation